The Consensus Genome-Scale Metabolic Model of Yeast (hongzhonglu/digital_cell_course): Sphingolipid metabolism
Organism: Saccharomyces cerevisiae S288C
12 reactions and 4 genes.

reaction | equation | compartment | EC | gene rule | PMID
r_0267: ceramide-3 synthase (24C) | ceramide-2 (C24) + H+ + NADPH + oxygen => ceramide-3 (C24) + H2O + NADP(+) | endoplasmic reticulum | 1.-.-.- | SCS7 [YMR272C] | 18296751, 9368039
r_0269: ceramide-4 synthase (24C) | ceramide-3 (C24) + H+ + NADPH + oxygen => ceramide-4 (C24) + H2O + NADP(+) | endoplasmic reticulum | 1.-.-.- | SCS7 [YMR272C] | 18296751, 9368039
r_0268: ceramide-3 synthase (26C) | ceramide-2 (C26) + H+ + NADPH + oxygen => ceramide-3 (C26) + H2O + NADP(+) | endoplasmic reticulum | 1.-.-.- | SCS7 [YMR272C] | 18296751, 9368039
r_0270: ceramide-4 synthase (26C) | ceramide-3 (C26) + H+ + NADPH + oxygen => ceramide-4 (C26) + H2O + NADP(+) | endoplasmic reticulum | 1.-.-.- | SCS7 [YMR272C] | 18296751, 9368039
r_0342: dihydroceramidase | ceramide-2 (C24) + H2O => lignoceric acid + phytosphingosine | endoplasmic reticulum | 3.5.1.- | YDC1 [YPL087W] | 10900202, 18296751
r_0340: dihydroceramidase | lignoceric acid + sphinganine <=> ceramide-1 (C24) + H2O | endoplasmic reticulum | 3.5.1.- | YDC1 [YPL087W] | 10900202, 18296751
r_0260: ceramide-1 hydroxylase (24C) | ceramide-1 (C24) + H+ + NADPH + oxygen => ceramide-2' (C24) + H2O + NADP(+) | endoplasmic reticulum | 1.-.-.- | SCS7 [YMR272C] | 18296751, 9368039
r_1006: sphingolipid long chain base kinase (phytosphingosine) | ATP + phytosphingosine => ADP + H+ + phytosphingosine 1-phosphate | endoplasmic reticulum | 2.7.1.91 | LCB5 [YLR260W] or LCB4 [YOR171C] | 18296751, 9677363
r_0343: dihydroceramidase | ceramide-2 (C26) + H2O => cerotic acid + phytosphingosine | endoplasmic reticulum | 3.5.1.- | YDC1 [YPL087W] | 10900202, 18296751
r_0341: dihydroceramidase | cerotic acid + sphinganine <=> ceramide-1 (C26) + H2O | endoplasmic reticulum | 3.5.1.- | YDC1 [YPL087W] | 10900202, 18296751
r_0262: ceramide-1 hydroxylase (26C) | ceramide-1 (C26) + H+ + NADPH + oxygen => ceramide-2' (C26) + H2O + NADP(+) | endoplasmic reticulum | 1.-.-.- | SCS7 [YMR272C] | 18296751, 9368039
r_1007: sphingolipid long chain base kinase (sphinganine) | ATP + sphinganine => ADP + H+ + sphinganine 1-phosphate | endoplasmic reticulum | 2.7.1.91 | LCB5 [YLR260W] or LCB4 [YOR171C] | 18296751, 9677363